Fatty Acid Degradation in an organism or community that the file does not name
Subsystem of GCF_964249895.1 (pascalaldo/bigg_models_data), a genome-scale metabolic model of an organism or community that the file does not name. It holds 4 reactions and 1 gene.
The model file names no subsystems; reactions are grouped by the subsystem or pathway that their identifiers have in BiGG, VMH, KEGG or MetaCyc, so a group may be only a fragment of its pathway.

- Crotonoyl-CoA + H+ + NADH → Butanoyl-CoA + NAD+ in the cytosol. Acyl-CoA dehydrogenase (butanoyl-CoA) (EC 1.3.1.44, 1.3.1.9, 1.3.99.2), encoded by CLOINNGCF_964249895_17300. KEGG R01171; MetaNetX MNXR95305.
- H+ + Trans-Hex-2-enoyl-CoA + NADH ⇌ Hexanoyl-CoA (n-C6:0CoA) + NAD+ in the cytosol. Acyl-CoA dehydrogenase (hexanoyl-CoA) (EC 1.3.1.44), encoded by CLOINNGCF_964249895_17300. MetaNetX MNXR95308.
- NAD+ + Octanoyl-CoA (n-C8:0CoA) ⇌ H+ + NADH + Trans-Oct-2-enoyl-CoA in the cytosol. Acyl-CoA dehydrogenase (octanoyl-CoA) (EC 1.3.99.3), encoded by CLOINNGCF_964249895_17300. MetaNetX MNXR95310.
- NAD+ + Tetradecanoyl-CoA (n-C14:0CoA) ⇌ H+ + NADH + Trans-Tetradec-2-enoyl-CoA in the cytosol. Acyl-CoA dehydrogenase (tetradecanoyl-CoA) (EC 1.3.99.3), encoded by CLOINNGCF_964249895_17300. MetaNetX MNXR95315.